Thiamine metabolism in Ureaplasma parvum serovar 3 (strain ATCC 27815 / 27 / NCTC 11736)
Subsystem of Path2Models BMID000000140552, a genome-scale metabolic model of Ureaplasma parvum serovar 3 (strain ATCC 27815 / 27 / NCTC 11736). It holds 2 reactions and 2 genes.
The model assigns no subsystems; reactions are grouped by the KEGG pathway of their KEGG reaction, so a group may be only a fragment of its pathway. Arrows are two-way because the pipeline did not curate directions.

- L-cysteine zwitterion + [Enzyme]-cysteine ⇌ L-alanine zwitterion + [Enzyme]-S-sulfanylcysteine in the intracellular. L-cysteine:[ThiI] sulfurtransferase (EC 2.8.1.7), encoded by UPA3_RS02370.
- [Enzyme]-S-sulfanylcysteine + C15813 ⇌ C15814 in the intracellular. R07461, encoded by thiI.